A KEGG organism pathway
Organism: Harpia harpyja (harpy eagle) (Eukaryotes > Animals > Birds > Accipitriformes)
Projected from a reference pathway through KEGG orthologs, so not all of it need apply to this organism.
Only part of this genome's gene assignments is listed here.

Reaction sequence 1
(1) alpha-D-Glucose => alpha-D-Glucose 6-phosphate. ATP + alpha-D-Glucose <=> ADP + alpha-D-Glucose 6-phosphate (R01786, EC 2.7.1.1, 2.7.1.2). Catalysed by hexokinase: HK3 (128134351), HK1 (128146776); glucokinase: GCK (128149936). Alternatively: alpha-D-Glucose + ADP <=> alpha-D-Glucose 6-phosphate + AMP (R09085, EC 2.7.1.147). Catalysed by ADP-dependent glucokinase: ADPGK (128150615).
(2) alpha-D-Glucose 6-phosphate <=> D-Fructose 6-phosphate (R13199, EC 5.3.1.9). Catalysed by glucose-6-phosphate isomerase: GPI (128145923).
(3) D-Fructose 6-phosphate => D-Fructose 1,6-bisphosphate. ATP + D-Fructose 6-phosphate <=> ADP + D-Fructose 1,6-bisphosphate (R00756, EC 2.7.1.11). Catalysed by 6-phosphofructokinase 1: PFKL (128149361), PFKP (128150242), PFKM (128151732).
(4) D-Fructose 1,6-bisphosphate <=> Glycerone phosphate + D-Glyceraldehyde 3-phosphate (R01068, EC 4.1.2.13). Catalysed by fructose-bisphosphate aldolase, class I: 128136020, ALDOB (128136825), ALDOC (128148901).
(5) Glycerone phosphate <=> D-Glyceraldehyde 3-phosphate. D-Glyceraldehyde 3-phosphate <=> Glycerone phosphate (R01015, EC 5.3.1.1). Catalysed by triosephosphate isomerase (TIM): TPI1 (128145218).
(6) D-Glyceraldehyde 3-phosphate <=> 3-Phospho-D-glyceroyl phosphate. D-Glyceraldehyde 3-phosphate + Orthophosphate + NAD+ <=> 3-Phospho-D-glyceroyl phosphate + NADH + H+ (R01061, EC 1.2.1.12). Catalysed by glyceraldehyde 3-phosphate dehydrogenase (phosphorylating): GAPDH (128144874).
(7) 3-Phospho-D-glyceroyl phosphate <=> 3-Phospho-D-glycerate. ATP + 3-Phospho-D-glycerate <=> ADP + 3-Phospho-D-glyceroyl phosphate (R01512, EC 2.7.2.3). Catalysed by phosphoglycerate kinase: PGK1 (128153829).
(8) 3-Phospho-D-glycerate <=> 2-Phospho-D-glycerate. 2-Phospho-D-glycerate <=> 3-Phospho-D-glycerate (R01518, EC 5.4.2.11). Catalysed by 2,3-bisphosphoglycerate-dependent phosphoglycerate mutase: PGAM1 (128147071).
(9) 2-Phospho-D-glycerate <=> Phosphoenolpyruvate. 2-Phospho-D-glycerate <=> Phosphoenolpyruvate + H2O (R00658, EC 4.2.1.11). Catalysed by enolase 1/2/3: ENO3 (128138311), ENO1 (128144016), ENO2 (128145214); enolase 4: ENO4 (128147473).
(10) Phosphoenolpyruvate => Pyruvate. ATP + Pyruvate <=> ADP + Phosphoenolpyruvate (R00200, EC 2.7.1.40). Catalysed by pyruvate kinase: PKM (128150901).

Reaction sequence 2
(1) beta-D-Glucose 6-phosphate => D-Glucono-1,5-lactone 6-phosphate. beta-D-Glucose 6-phosphate + NADP+ <=> D-Glucono-1,5-lactone 6-phosphate + NADPH + H+ (R02736, EC 1.1.1.363, 1.1.1.49). Catalysed by hexose-6-phosphate dehydrogenase: H6PD (128144107).
(2) D-Glucono-1,5-lactone 6-phosphate => 6-Phospho-D-gluconate. D-Glucono-1,5-lactone 6-phosphate + H2O <=> 6-Phospho-D-gluconate (R02035, EC 3.1.1.31). Catalysed by 6-phosphogluconolactonase: PGLS (128147511); hexose-6-phosphate dehydrogenase: H6PD.
(3) 6-Phospho-D-gluconate => D-Ribulose 5-phosphate. 6-Phospho-D-gluconate + NADP+ <=> D-Ribulose 5-phosphate + CO2 + NADPH + H+ (R01528, EC 1.1.1.44). Catalysed by 6-phosphogluconate dehydrogenase: PGD (128143931). Alternatively: 6-Phospho-D-gluconate + NAD+ <=> D-Ribulose 5-phosphate + CO2 + NADH + H+ (R10221, EC 1.1.1.343). Catalysed by 6-phosphogluconate dehydrogenase: PGD.
(4) D-Ribulose 5-phosphate <=> D-Xylulose 5-phosphate (R01529, EC 5.1.3.1). Catalysed by ribulose-phosphate 3-epimerase: RPE (128144506).
(5) From the product of step 3: D-Ribulose 5-phosphate <=> D-Ribose 5-phosphate. D-Ribose 5-phosphate <=> D-Ribulose 5-phosphate (R01056, EC 5.3.1.6). Catalysed by ribose 5-phosphate isomerase A: RPIA (128138972).
(6) D-Ribose 5-phosphate + D-Xylulose 5-phosphate <=> Sedoheptulose 7-phosphate + D-Glyceraldehyde 3-phosphate. Sedoheptulose 7-phosphate + D-Glyceraldehyde 3-phosphate <=> D-Ribose 5-phosphate + D-Xylulose 5-phosphate (R01641, EC 2.2.1.1). Catalysed by transketolase: TKT (128137779).
(7) Sedoheptulose 7-phosphate + D-Glyceraldehyde 3-phosphate <=> D-Erythrose 4-phosphate + D-Fructose 6-phosphate (R08575, EC 2.2.1.2). Catalysed by transaldolase: TALDO1 (128153104).
(8) D-Erythrose 4-phosphate + D-Xylulose 5-phosphate <=> D-Fructose 6-phosphate + D-Glyceraldehyde 3-phosphate. D-Fructose 6-phosphate + D-Glyceraldehyde 3-phosphate <=> D-Erythrose 4-phosphate + D-Xylulose 5-phosphate (R01067, EC 2.2.1.1). Catalysed by transketolase: TKT.
(9) D-Fructose 6-phosphate <=> alpha-D-Glucose 6-phosphate. Reaction R13199 (GPI), as in step 2 of reaction sequence 1.
(10) alpha-D-Glucose 6-phosphate <=> beta-D-Glucose 6-phosphate (R02739, EC 5.3.1.9). Catalysed by glucose-6-phosphate isomerase: GPI.

Reaction sequence 3
(1) Acetyl-CoA + Oxaloacetate <=> Citrate. Citrate + CoA <=> Acetyl-CoA + H2O + Oxaloacetate (R00351, EC 2.3.3.1). Catalysed by citrate synthase: CS (128152109).
(2) Citrate => Isocitrate. Citrate <=> cis-Aconitate + H2O (R01325, EC 4.2.1.3). Catalysed by aconitate hydratase: ACO1 (128136511), ACO2 (128143613). Then: Isocitrate <=> cis-Aconitate + H2O (R01900, EC 4.2.1.3). Catalysed by aconitate hydratase: ACO1, ACO2. Alternatively: Citrate <=> Isocitrate (R01324, EC 4.2.1.3). Catalysed by aconitate hydratase: ACO1, ACO2.
(3) Isocitrate => 2-Oxoglutarate. Isocitrate + NADP+ <=> Oxalosuccinate + NADPH + H+ (R01899, EC 1.1.1.42). Catalysed by isocitrate dehydrogenase: IDH1 (128143732), IDH2 (128151424). Then: Oxalosuccinate <=> 2-Oxoglutarate + CO2 (R00268, EC 1.1.1.42). Catalysed by isocitrate dehydrogenase: IDH1, IDH2. Alternatively: Isocitrate + NADP+ <=> 2-Oxoglutarate + CO2 + NADPH + H+ (R00267, EC 1.1.1.42). Catalysed by isocitrate dehydrogenase: IDH1, IDH2. Alternatively: Isocitrate + NAD+ <=> 2-Oxoglutarate + CO2 + NADH + H+ (R00709, EC 1.1.1.41). Catalysed by isocitrate dehydrogenase (NAD+): IDH3G (128137990), IDH3B (128139034), IDH3A (128150851).
(4) 2-Oxoglutarate + Enzyme N6-(lipoyl)lysine => [Dihydrolipoyllysine-residue succinyltransferase] S-succinyldihydrolipoyllysine. 2-Oxoglutarate + Thiamin diphosphate <=> 3-Carboxy-1-hydroxypropyl-ThPP + CO2 (R00621, EC 1.2.4.2). Catalysed by 2-oxoglutarate dehydrogenase E1 component: OGDHL (128147274), OGDH (128150218). Then: 3-Carboxy-1-hydroxypropyl-ThPP + Enzyme N6-(lipoyl)lysine <=> [Dihydrolipoyllysine-residue succinyltransferase] S-succinyldihydrolipoyllysine + Thiamin diphosphate (R03316, EC 1.2.4.2). Catalysed by 2-oxoglutarate dehydrogenase E1 component: OGDHL, OGDH. Alternatively: 2-Oxoglutarate + Enzyme N6-(lipoyl)lysine <=> [Dihydrolipoyllysine-residue succinyltransferase] S-succinyldihydrolipoyllysine + CO2 (R01700, EC 1.2.4.2). Catalysed by 2-oxoglutarate dehydrogenase E1 component: OGDHL, OGDH.
(5) [Dihydrolipoyllysine-residue succinyltransferase] S-succinyldihydrolipoyllysine => Succinyl-CoA + Enzyme N6-(dihydrolipoyl)lysine. Succinyl-CoA + Enzyme N6-(dihydrolipoyl)lysine <=> CoA + [Dihydrolipoyllysine-residue succinyltransferase] S-succinyldihydrolipoyllysine (R02570, EC 2.3.1.61). Catalysed by 2-oxoglutarate dehydrogenase E2 component (dihydrolipoamide succinyltransferase): DLST (128139807).
(6) Enzyme N6-(dihydrolipoyl)lysine => Enzyme N6-(lipoyl)lysine. Enzyme N6-(dihydrolipoyl)lysine + NAD+ <=> Enzyme N6-(lipoyl)lysine + NADH + H+ (R07618, EC 1.8.1.4). Catalysed by dihydrolipoyl dehydrogenase: DLD (128142711).
(7) Succinyl-CoA <=> Succinate. GTP + Succinate + CoA <=> GDP + Orthophosphate + Succinyl-CoA (R00432, EC 6.2.1.4). Catalysed by succinyl-CoA synthetase alpha subunit: SUCLG1 (128138973); succinyl-CoA synthetase beta subunit: SUCLG2 (128137099), SUCLA2 (128141420). Alternatively: ITP + Succinate + CoA <=> IDP + Orthophosphate + Succinyl-CoA (R00727, EC 6.2.1.4). Catalysed by succinyl-CoA synthetase alpha subunit: SUCLG1; succinyl-CoA synthetase beta subunit: SUCLG2, SUCLA2.
(8) Succinate <=> Fumarate. Quinone + Succinate <=> Hydroquinone + Fumarate (R02164, EC 1.3.5.1). Catalysed by succinate dehydrogenase (ubiquinone) flavoprotein subunit: SDHA (128142054); succinate dehydrogenase (ubiquinone) iron-sulfur subunit: SDHB (128144114); succinate dehydrogenase (ubiquinone) cytochrome b560 subunit: SDHC (128145949); succinate dehydrogenase (ubiquinone) membrane anchor subunit: SDHD (128141620).
(9) Fumarate <=> (S)-Malate. (S)-Malate <=> Fumarate + H2O (R01082, EC 4.2.1.2). Catalysed by fumarate hydratase, class II: FH (128142018).
(10) (S)-Malate <=> Oxaloacetate. (S)-Malate + NAD+ <=> Oxaloacetate + NADH + H+ (R00342, EC 1.1.1.37). Catalysed by malate dehydrogenase: MDH1 (128140472); malate dehydrogenase: MDH2 (128149259).

Reaction sequence 4
(1) Glycine + Lipoylprotein <=> [Protein]-S8-aminomethyldihydrolipoyllysine + CO2 (R03425, EC 1.4.4.2). Catalysed by glycine cleavage system P protein (glycine dehydrogenase): GLDC (128137731).
(2) [Protein]-S8-aminomethyldihydrolipoyllysine + Tetrahydrofolate <=> Dihydrolipoylprotein + 5,10-Methylenetetrahydrofolate + Ammonia (R04125, EC 2.1.2.10). Catalysed by glycine cleavage system T protein (aminomethyltransferase): AMT (128137518).
(3) Dihydrolipoylprotein => Lipoylprotein. Dihydrolipoylprotein + NAD+ <=> Lipoylprotein + NADH + H+ (R03815, EC 1.8.1.4). Catalysed by dihydrolipoyl dehydrogenase: DLD.
(4) From the substrate of step 2: Glycine + Tetrahydrofolate => Ammonia + 5,10-Methylenetetrahydrofolate. Glycine + Tetrahydrofolate + NAD+ <=> 5,10-Methylenetetrahydrofolate + Ammonia + CO2 + NADH + H+ (R01221, EC 1.4.1.27). Catalysed by glycine cleavage system P protein (glycine dehydrogenase): GLDC; dihydrolipoyl dehydrogenase: DLD; glycine cleavage system T protein (aminomethyltransferase): AMT; glycine cleavage system H protein: GCSH (128145736).

Reaction sequence 5
(1) 3-Phospho-D-glycerate => 3-Phosphonooxypyruvate. 3-Phospho-D-glycerate + NAD+ <=> 3-Phosphonooxypyruvate + NADH + H+ (R01513, EC 1.1.1.95). Catalysed by D-3-phosphoglycerate dehydrogenase / 2-oxoglutarate reductase: PHGDH (128147783).
(2) 3-Phosphonooxypyruvate => O-Phospho-L-serine. O-Phospho-L-serine + 2-Oxoglutarate <=> 3-Phosphonooxypyruvate + L-Glutamate (R04173, EC 2.6.1.52). Catalysed by phosphoserine aminotransferase: PSAT1 (128136929).
(3) O-Phospho-L-serine => L-Serine. O-Phospho-L-serine + H2O <=> L-Serine + Orthophosphate (R00582, EC 3.1.3.3). Catalysed by phosphoserine phosphatase: PSPH (128148704).

Reaction sequence 6
(1) Propanoyl-CoA => (S)-Methylmalonyl-CoA. ATP + Propanoyl-CoA + HCO3- <=> ADP + Orthophosphate + (S)-Methylmalonyl-CoA (R01859, EC 6.4.1.3). Catalysed by propionyl-CoA carboxylase alpha subunit: PCCA (128141136); propionyl-CoA carboxylase beta subunit: PCCB (128149145).
(2) (S)-Methylmalonyl-CoA => (R)-Methylmalonyl-CoA. (R)-Methylmalonyl-CoA <=> (S)-Methylmalonyl-CoA (R02765, EC 5.1.99.1). Catalysed by methylmalonyl-CoA/ethylmalonyl-CoA epimerase: MCEE (128150775).
(3) (R)-Methylmalonyl-CoA <=> Succinyl-CoA (R00833, EC 5.4.99.2). Catalysed by methylmalonyl-CoA mutase: MMUT (128151788).

Reaction sequence 7 (genes listed for only part of it)
(1) D-Ribulose 1,5-bisphosphate => 2-Phosphoglycolate + 3-Phospho-D-glycerate. Reaction R03140.
(2) 2-Phosphoglycolate => Glycolate. 2-Phosphoglycolate + H2O <=> Glycolate + Orthophosphate (R01334, EC 3.1.3.18). Catalysed by phosphoglycolate phosphatase: PGP (128134544).
(3) Glycolate + Oxygen <=> Glyoxylate + Hydrogen peroxide (R00475, EC 1.1.3.15). Catalysed by (S)-2-hydroxy-acid oxidase: HAO1 (128140404), HAO2 (128145230).
(4) Hydrogen peroxide => Oxygen. 2 Hydrogen peroxide <=> Oxygen + 2 H2O (R00009, EC 1.11.1.6). Catalysed by catalase: CAT (128152954).
(5) From the product of step 3: Glyoxylate + L-Glutamate => 2-Oxoglutarate + Glycine. Glycine + 2-Oxoglutarate <=> Glyoxylate + L-Glutamate (R00372, EC 2.6.1.44). Catalysed by alanine-glyoxylate transaminase / (R)-3-amino-2-methylpropionate-pyruvate transaminase: AGXT2 (128136495); alanine-glyoxylate transaminase / serine-glyoxylate transaminase / serine-pyruvate transaminase: AGXT (128149090).
* Alternative to step 5: Glyoxylate => Glycine. L-Alanine + Glyoxylate <=> Pyruvate + Glycine (R00369, EC 2.6.1.44). Catalysed by alanine-glyoxylate transaminase / (R)-3-amino-2-methylpropionate-pyruvate transaminase: AGXT2; alanine-glyoxylate transaminase / serine-glyoxylate transaminase / serine-pyruvate transaminase: AGXT.
(6) Glycine => L-Serine. 5,10-Methylenetetrahydrofolate + Glycine + H2O <=> Tetrahydrofolate + L-Serine (R00945, EC 2.1.2.1). Catalysed by glycine hydroxymethyltransferase: SHMT1 (128134642), SHMT2 (128151994).
(7) L-Serine + Glyoxylate <=> Hydroxypyruvate + Glycine (R00588, EC 2.6.1.45). Catalysed by alanine-glyoxylate transaminase / serine-glyoxylate transaminase / serine-pyruvate transaminase: AGXT.
(8) Hydroxypyruvate => D-Glycerate. Reaction R01388 or R01392.
(9) D-Glycerate => 3-Phospho-D-glycerate. Reaction R01514.
(10) From the product of step 7: Glycine => Ammonia. Reaction R01221 (GLDC, DLD, AMT, GCSH), as in step 4 of reaction sequence 4.

Reaction sequence 8 (genes listed for only part of it)
(1) Propanoyl-CoA => Propenoyl-CoA. Electron-transferring flavoprotein + Propanoyl-CoA <=> Reduced electron-transferring flavoprotein + Propenoyl-CoA (R04432, EC 1.3.8.1). Catalysed by butyryl-CoA dehydrogenase: ACADS (128145438). Alternatively: Propanoyl-CoA + Oxygen <=> Propenoyl-CoA + Hydrogen peroxide (R12356, EC 1.3.3.6). Catalysed by acyl-CoA oxidase: ACOX3 (128138889), ACOX1 (128150677).
(2) Propenoyl-CoA => 3-Hydroxypropionyl-CoA. 3-Hydroxypropionyl-CoA <=> Propenoyl-CoA + H2O (R03045, EC 4.2.1.17). Catalysed by enoyl-CoA hydratase: ECHS1 (128146837).
(3) 3-Hydroxypropionyl-CoA => 3-Hydroxypropanoate. 3-Hydroxypropanoate + CoA <=> 3-Hydroxypropionyl-CoA + H2O (R03158, EC 3.1.2.4). Catalysed by 3-hydroxyisobutyryl-CoA hydrolase: HIBCH (128143869).
(4) 3-Hydroxypropanoate => 3-Oxopropanoate. Reaction R01608.
(5) 3-Oxopropanoate => Acetyl-CoA. 3-Oxopropanoate + CoA + NAD+ <=> Acetyl-CoA + CO2 + NADH + H+ (R00705, EC 1.2.1.18, 1.2.1.27). Catalysed by malonate-semialdehyde dehydrogenase (acetylating) / methylmalonate-semialdehyde dehydrogenase: ALDH6A1 (128139785). Alternatively: 3-Oxopropanoate + CoA + NADP+ <=> Acetyl-CoA + CO2 + NADPH + H+ (R00706, EC 1.2.1.18). Catalysed by malonate-semialdehyde dehydrogenase (acetylating) / methylmalonate-semialdehyde dehydrogenase: ALDH6A1.

Reaction sequence 9 (genes listed for only part of it)
(1) Phosphoenolpyruvate => Oxaloacetate. Reaction R00345.
(2) Oxaloacetate <=> L-Aspartate. L-Aspartate + 2-Oxoglutarate <=> Oxaloacetate + L-Glutamate (R00355, EC 2.6.1.1). Catalysed by aspartate aminotransferase, cytoplasmic: GOT1 (128147083); aspartate aminotransferase, mitochondrial: GOT2 (128145718).
(3) L-Aspartate <=> Oxaloacetate. Reaction R00355 (GOT1, GOT2), as in step 2 of reaction sequence 9.
(4) Oxaloacetate <=> (S)-Malate. Reaction R00342 (MDH1, MDH2), as in step 10 of reaction sequence 3.
(5) (S)-Malate <=> Pyruvate. (S)-Malate + NAD+ <=> Pyruvate + CO2 + NADH + H+ (R00214, EC 1.1.1.38). Catalysed by malate dehydrogenase (oxaloacetate-decarboxylating): ME2 (128136846).
(6) Pyruvate <=> L-Alanine. L-Alanine + 2-Oxoglutarate <=> Pyruvate + L-Glutamate (R00258, EC 2.6.1.2). Catalysed by alanine transaminase: 128141745, GPT (128142139), GPT2 (128146314).
(7) L-Alanine <=> Pyruvate. Reaction R00258 (128141745, GPT, GPT2), as in step 6 of reaction sequence 9.
(8) Pyruvate => Phosphoenolpyruvate. Reaction R00206.

Further reactions
* Crotonoyl-CoA <=> (S)-3-Hydroxybutanoyl-CoA. (S)-3-Hydroxybutanoyl-CoA <=> Crotonoyl-CoA + H2O (R03026, EC 4.2.1.17). Catalysed by enoyl-CoA hydratase: ECHS1.
* Acetoacetyl-CoA <=> Acetyl-CoA. 2 Acetyl-CoA <=> CoA + Acetoacetyl-CoA (R00238, EC 2.3.1.9). Catalysed by acetyl-CoA C-acetyltransferase: ACAT2 (128140648), ACAT1 (128153252).
* (2S)-Ethylmalonyl-CoA <=> (2R)-Ethylmalonyl-CoA (R09979, EC 5.1.99.1). Catalysed by methylmalonyl-CoA/ethylmalonyl-CoA epimerase: MCEE.
* D-Erythrose 4-phosphate + Glycerone phosphate => Sedoheptulose 1,7-bisphosphate. Sedoheptulose 1,7-bisphosphate <=> Glycerone phosphate + D-Erythrose 4-phosphate (R01829, EC 4.1.2.13). Catalysed by fructose-bisphosphate aldolase, class I: 128136020, ALDOB, ALDOC.
* Pyruvate => Oxaloacetate. ATP + Pyruvate + HCO3- <=> ADP + Orthophosphate + Oxaloacetate (R00344, EC 6.4.1.1). Catalysed by pyruvate carboxylase: 128138037, PC (128138039).
* D-Glycerate => 2-Phospho-D-glycerate. D-Glycerate + ATP <=> 2-Phospho-D-glycerate + ADP (R08572, EC 2.7.1.165). Catalysed by glycerate 2-kinase: GLYCTK (128137018).
* Acetate => Acetyl-CoA. ATP + Acetate + CoA <=> AMP + Diphosphate + Acetyl-CoA (R00235, EC 6.2.1.1). Catalysed by acetyl-CoA synthetase: 128139790, ACSS2 (128143045), ACSS1 (128150511).
* Glycerone => Glycerone phosphate. ATP + Glycerone <=> ADP + Glycerone phosphate (R01011, EC 2.7.1.29). Catalysed by triose/dihydroxyacetone kinase / FAD-AMP lyase (cyclizing): TKFC (128153092).
* (S)-Malate <=> Pyruvate + CO2. (S)-Malate + NADP+ <=> Pyruvate + CO2 + NADPH + H+ (R00216, EC 1.1.1.40). Catalysed by malate dehydrogenase (oxaloacetate-decarboxylating)(NADP+): ME1 (128139367), ME3 (128153480).
* D-Ribose 5-phosphate <=> 5-Phospho-alpha-D-ribose 1-diphosphate. ATP + D-Ribose 5-phosphate <=> AMP + 5-Phospho-alpha-D-ribose 1-diphosphate (R01049, EC 2.7.6.1). Catalysed by ribose-phosphate pyrophosphokinase: PRPS2 (128135075), PRPS1 (128153937).
* 2-Oxoglutarate <=> L-Glutamate. L-Glutamate + NADP+ + H2O <=> 2-Oxoglutarate + Ammonia + NADPH + H+ (R00248, EC 1.4.1.3). Catalysed by glutamate dehydrogenase (NAD(P)+): 128134359, GLUD1 (128146898).
* Pyruvate => Acetyl-CoA. Pyruvate + CoA + NAD+ <=> Acetyl-CoA + CO2 + NADH + H+ (R00209, EC 1.2.1.104). Catalysed by pyruvate dehydrogenase E1 component subunit alpha: PDHA1 (128144871); pyruvate dehydrogenase E1 component subunit beta: PDHB (128136421); dihydrolipoyl dehydrogenase: DLD; pyruvate dehydrogenase E2 component (dihydrolipoyllysine-residue acetyltransferase): DLAT (128141612).
* Butanoyl-CoA => Crotonoyl-CoA. Butanoyl-CoA + FAD <=> FADH2 + Crotonoyl-CoA (R01175, EC 1.3.3.6, 1.3.8.1). Catalysed by acyl-CoA oxidase: ACOX3, ACOX1; butyryl-CoA dehydrogenase: ACADS.
* 2-Oxoglutarate => Succinyl-CoA. 2-Oxoglutarate + CoA + NAD+ <=> Succinyl-CoA + CO2 + NADH + H+ (R08549, EC 1.2.1.105). Catalysed by 2-oxoglutarate dehydrogenase E1 component: OGDHL, OGDH; dihydrolipoyl dehydrogenase: DLD; 2-oxoglutarate dehydrogenase E2 component (dihydrolipoamide succinyltransferase): DLST.
* alpha-D-Glucose 6-phosphate <=> beta-D-Fructose 6-phosphate (R02740, EC 5.3.1.9). Catalysed by glucose-6-phosphate isomerase: GPI.
* L-Serine => Ammonia + Pyruvate. L-Serine <=> Pyruvate + Ammonia (R00220, EC 4.3.1.17, 4.3.1.19). Catalysed by threonine dehydratase: 128146927; L-serine/L-threonine ammonia-lyase: SDSL (128146549).
* Ammonia => Carbamoyl phosphate. 2 ATP + Ammonia + CO2 + H2O <=> 2 ADP + Orthophosphate + Carbamoyl phosphate (R00149, EC 6.3.4.16). Catalysed by carbamoyl-phosphate synthase (ammonia): CPS1 (128144475).
* D-Gluconic acid => 6-Phospho-D-gluconate. ATP + D-Gluconic acid <=> ADP + 6-Phospho-D-gluconate (R01737, EC 2.7.1.12). Catalysed by gluconokinase: IDNK (128137588).
* Formaldehyde => Formate. S-Formylglutathione + H2O <=> Formate + Glutathione (R00527, EC 3.1.2.12). Catalysed by S-formylglutathione hydrolase: ESD (128141415).
* Formaldehyde => Formate. S-(Hydroxymethyl)glutathione + NAD+ <=> S-Formylglutathione + NADH + H+ (R06983, EC 1.1.1.284). Catalysed by S-(hydroxymethyl)glutathione dehydrogenase / alcohol dehydrogenase: 128136396.

Name of this pathway: Carbon metabolism - Harpia harpyja (harpy eagle)
KEGG pathway hhar01200
Class: Pathway map

Modules complete in this genome
* Serine biosynthesis, glycerate-3P => serine (M00020)
* Citrate cycle, first carbon oxidation, oxaloacetate => 2-oxoglutarate (M00010)
* Citrate cycle, second carbon oxidation, 2-oxoglutarate => oxaloacetate (M00011)
* Glycolysis, core module involving three-carbon compounds (M00002)
* Pentose phosphate pathway (Pentose phosphate cycle) (M00004)
* PRPP biosynthesis, ribose-5P => PRPP (M00005)
* Pentose phosphate pathway, oxidative phase, glucose-6P => ribulose-5P (M00006)
* Glycolysis (Embden-Meyerhof pathway), glucose => pyruvate (M00001)
* Pentose phosphate pathway, non-oxidative phase, fructose-6P => ribose-5P (M00007)
* Citrate cycle (TCA cycle, Krebs cycle) (M00009)
* Propanoyl-CoA metabolism, propanoyl-CoA => succinyl-CoA (M00741)
* Glycine cleavage system (M00621)
* Pyruvate oxidation, pyruvate => acetyl-CoA (M00307)
